A KEGG organism pathway
Organism: Bdellovibrio sp. ZAP7 (Prokaryotes > Bacteria > Bdellovibrionota > Bdellovibrio)
Genes are placed on KEGG's reference pathway by orthology. The organism may not use every step.

Reactions
5-Oxopentanoate <=> Glutarate. 5-Oxopentanoate + NAD+ + H2O <=> Glutarate + NADH + H+ (R02401, EC 1.2.1.20). Catalysed by succinate-semialdehyde dehydrogenase / glutarate-semialdehyde dehydrogenase: DOM22_10710.
Crotonoyl-CoA => (S)-3-Hydroxybutanoyl-CoA. (S)-3-Hydroxybutanoyl-CoA <=> Crotonoyl-CoA + H2O (R03026, EC 4.2.1.17). Catalysed by 3-hydroxyacyl-CoA dehydrogenase / enoyl-CoA hydratase / 3-hydroxybutyryl-CoA epimerase: DOM22_11345.
(S)-3-Hydroxybutanoyl-CoA <=> Acetoacetyl-CoA. (S)-3-Hydroxybutanoyl-CoA + NAD+ <=> Acetoacetyl-CoA + NADH + H+ (R01975, EC 1.1.1.35). Catalysed by 3-hydroxyacyl-CoA dehydrogenase / enoyl-CoA hydratase / 3-hydroxybutyryl-CoA epimerase: DOM22_11345.
Acetoacetyl-CoA => Acetyl-CoA. 2 Acetyl-CoA <=> CoA + Acetoacetyl-CoA (R00238, EC 2.3.1.9). Catalysed by acetyl-CoA C-acetyltransferase: DOM22_09945, DOM22_16450.
[Dihydrolipoyllysine-residue succinyltransferase] S-glutaryldihydrolipoyllysine => Glutaryl-CoA. Glutaryl-CoA + Enzyme N6-(dihydrolipoyl)lysine <=> CoA + [Dihydrolipoyllysine-residue succinyltransferase] S-glutaryldihydrolipoyllysine (R02571, EC 2.3.1.61). Catalysed by 2-oxoglutarate dehydrogenase E2 component (dihydrolipoamide succinyltransferase): DOM22_06225.
Enzyme N6-(dihydrolipoyl)lysine => Enzyme N6-(lipoyl)lysine. Enzyme N6-(dihydrolipoyl)lysine + NAD+ <=> Enzyme N6-(lipoyl)lysine + NADH + H+ (R07618, EC 1.8.1.4). Catalysed by dihydrolipoyl dehydrogenase: lpdA (DOM22_06180), lpdA (DOM22_16440).
L-Lysine <=> (3S)-3,6-Diaminohexanoate (R00461, EC 5.4.3.2). Catalysed by lysine 2,3-aminomutase: DOM22_17410.
4-Trimethylammoniobutanal => 4-Trimethylammoniobutanoate. 4-Trimethylammoniobutanal + NAD+ + H2O <=> 4-Trimethylammoniobutanoate + NADH + H+ (R03283, EC 1.2.1.3). Catalysed by aldehyde dehydrogenase (NAD+): DOM22_12170.

Name of this pathway: Lysine degradation - Bdellovibrio sp. ZAP7
KEGG pathway bdz00310
Class: Metabolism > Amino acid metabolism
